Pathway: Exopolysaccharide biosynthesis - Acidovorax carolinensis P3
KEGG pathway acis00543
Organism: Acidovorax carolinensis P3 (Prokaryotes > Bacteria > Betaproteobacteria > Acidovorax)
Genes are placed on KEGG's reference pathway by orthology. The organism may not use every step.
Class: Metabolism > Glycan biosynthesis and metabolism

Extracellular polysaccharides or exopolysaccharides (EPS) are diverse macromolecules synthesized by microorganisms and secreted into the surrounding environment. Major parts of biofilms for bacterial communities are formed by exopolysaccharides, such as colonic acid, alginate, Psl polysaccharide, poly-N-acetyl-glucosamine and vibrio polysaccharide. Other examples of EPSs include amylovoran and stewartan in plant-pathogenic bacteria, as well as industrially used xanthan.

Genes:
- CBP35_03295: N-acetylglucosaminyltransferase [K11936; EC 2.4.1.-]
- CBP35_12530: serine O-acetyltransferase [K00640; EC 2.3.1.30]
